Transport in an organism or community that the file does not name
Subsystem of FNED7-bin-1 (celawson87/reverseEcology), a genome-scale metabolic model of an organism or community that the file does not name. It holds 6 reactions and 29 genes.
The model file names no subsystems; reactions are grouped by the subsystem or pathway that their identifiers have in BiGG, VMH, KEGG or MetaCyc, so a group may be only a fragment of its pathway.

- 2 H+ [cytosol] + H2 [cytosol] + Ubiquinone-8 [cytosol] => 2 H+ [extracellular] + Ubiquinol-8 [cytosol]. hydrogenase (ubiquinone-8: 2 protons) (EC 1.18.99.1), encoded by FNED7-bin-1_CDS_2480.
- NADH [cytosol] + NADP [cytosol] + 2 H+ [extracellular] <=> NAD [cytosol] + NADPH [cytosol] + 2 H+ [cytosol]. NAD(P) transhydrogenase (EC 1.6.1.1), encoded by (FNED7-bin-1_CDS_2266 or FNED7-bin-1_CDS_2267) and FNED7-bin-1_CDS_2265.
- 0.5 O2 [cytosol] + 2.5 H+ [cytosol] + Ubiquinol-8 [cytosol] => H2O [cytosol] + 2.5 H+ [extracellular] + Ubiquinone-8 [cytosol]. cytochrome oxidase bo3 (ubiquinol-8: 2.5 protons), encoded by (FNED7-bin-1_CDS_2481 and FNED7-bin-1_CDS_2480) or (FNED7-bin-1_CDS_2889 and (FNED7-bin-1_CDS_2281 or FNED7-bin-1_CDS_2890 or FNED7-bin-1_CDS_2280)) or FNED7-bin-1_CDS_2482.
- NADH [cytosol] + 4.5 H+ [cytosol] + Ubiquinone-8 [cytosol] <=> NAD [cytosol] + 3.5 H+ [extracellular] + Ubiquinol-8 [cytosol]. NADH dehydrogenase (ubiquinone-8 & 3.5 protons) (EC 1.6.5.3), encoded by FNED7-bin-1_CDS_1791 and FNED7-bin-1_CDS_1800 and FNED7-bin-1_CDS_1792 and FNED7-bin-1_CDS_1796 and FNED7-bin-1_CDS_1799 and FNED7-bin-1_CDS_1794 and FNED7-bin-1_CDS_1802 and FNED7-bin-1_CDS_1793 and FNED7-bin-1_CDS_1801 and FNED7-bin-1_CDS_1798 and FNED7-bin-1_CDS_1795 and FNED7-bin-1_CDS_1804 and FNED7-bin-1_CDS_1797 and FNED7-bin-1_CDS_1803.
- 0.5 O2 [cytosol] + 2 H+ [cytosol] + Menaquinol 8 [cytosol] => H2O [cytosol] + 2 H+ [extracellular] + Menaquinone 8 [cytosol]. cytochrome oxidase bd (menaquinol-8: 2 protons), encoded by (FNED7-bin-1_CDS_2281 or FNED7-bin-1_CDS_2280 or FNED7-bin-1_CDS_2890) or FNED7-bin-1_CDS_2480 or FNED7-bin-1_CDS_2889 or FNED7-bin-1_CDS_2481.
- 0.5 O2 [cytosol] + 6 H+ [cytosol] + 2 Cytochrome c2+ [cytosol] <=> H2O [cytosol] + 4 H+ [extracellular] + 2 Cytochrome c3+ [cytosol]. cytochrome-c oxidase (H+/e- = 2) (EC 1.9.3.1), encoded by (FNED7-bin-1_CDS_1860 or FNED7-bin-1_CDS_2895) and (FNED7-bin-1_CDS_1861 or FNED7-bin-1_CDS_2894) and FNED7-bin-1_CDS_2887.

Genes: FNED7-bin-1_CDS_2480, FNED7-bin-1_CDS_2266, FNED7-bin-1_CDS_2267, FNED7-bin-1_CDS_2265, FNED7-bin-1_CDS_2481, FNED7-bin-1_CDS_2889, FNED7-bin-1_CDS_2281, FNED7-bin-1_CDS_2890, FNED7-bin-1_CDS_2280, FNED7-bin-1_CDS_2482, FNED7-bin-1_CDS_1791, FNED7-bin-1_CDS_1800, FNED7-bin-1_CDS_1792, FNED7-bin-1_CDS_1796, FNED7-bin-1_CDS_1799, FNED7-bin-1_CDS_1794, FNED7-bin-1_CDS_1802, FNED7-bin-1_CDS_1793, FNED7-bin-1_CDS_1801, FNED7-bin-1_CDS_1798, FNED7-bin-1_CDS_1795, FNED7-bin-1_CDS_1804, FNED7-bin-1_CDS_1797, FNED7-bin-1_CDS_1803, FNED7-bin-1_CDS_1860, FNED7-bin-1_CDS_2895, FNED7-bin-1_CDS_1861, FNED7-bin-1_CDS_2894, FNED7-bin-1_CDS_2887